One subsystem of iCAC490 (Fxe/biomodels), a genome-scale metabolic model of Clostridium acetobutylicum ATCC 824: 9 reactions and 6 genes.

- CTP + 1,2-didodecanoyl-sn-glycerol 3-phosphate <-> Diphosphate + CDP-diacylglycerol in the cytoplasm. CTP:phosphatidate cytidyltransferase (EC 2.7.7.41), encoded by CAC1792.
- sn-Glycerol 3-phosphate + CDP-diacylglycerol <-> CMP + Phosphatidylglycerophosphate (didodecanoyl, n-C12:0) in the cytoplasm. CDP-diacylglycerol:sn-glycerol-3-phosphate 3-phosphatidyltransferase (EC 2.7.8.5), encoded by CAC1814|CAC3596.
- H2O + 0.47 H+ + Phosphatidylglycerophosphate (didodecanoyl, n-C12:0) <-> Orthophosphate + Phosphatidylglycerol (didodecanoyl, n-C12:0) in the cytoplasm. Phosphatidylglycerophosphate phosphohydrolase (EC 3.1.3.27), encoded by Unassigned.
- CDP-diacylglycerol + Phosphatidylglycerol (didodecanoyl, n-C12:0) <-> CMP + cardiolipin (tetradodecanoyl, n-C12:0) in the cytoplasm. CDP-diacylglycerol:phosphatidylglycerol 3-phosphatidyltransferase (EC 2.7.8.-), encoded by CAC2875|CAC3316.
- L-Lysine + Phosphatidylglycerol (didodecanoyl, n-C12:0) <-> H2O + 3-Phosphatidyl-1'-(3'-O-L-lysyl)glycerol in the cytoplasm. S-adenosyl-L-methionine:rRNA (guanine-N2-)-methyltransferase, encoded by Unassigned.
- NADP+ + sn-Glycerol 3-phosphate <-> NADPH + 1.11 H+ + Glycerone phosphate in the cytoplasm. sn-Glycerol-3-phosphate:NADP+ 2-oxidoreductase (EC 1.1.1.94), encoded by CAC1712.
- FAD + 0.37 H+ + sn-Glycerol 3-phosphate <-> Glycerone phosphate + FADH2 in the cytoplasm. sn-Glycerol-3-phosphate:(acceptor) 2-oxidoreductase (EC 1.1.99.5), encoded by CAC1322.
- H2O + CDP-glycerol -> CMP + 1.6 H+ + sn-Glycerol 3-phosphate in the cytoplasm. CDPglycerol phosphoglycerohydrolase (EC 3.6.1.16), encoded by Unassigned.
- CTP + 0.38 H+ + sn-Glycerol 3-phosphate <-> Diphosphate + CDP-glycerol in the cytoplasm. CTP:sn-glycerol-3-phosphate cytidylyltransferase (EC 2.7.7.39), encoded by Unassigned.

Subsystem: Glycerophospholipid metabolism